# Cardiolipin Biosynthesis CL(14:0/14:1(9Z)/20:0/20:1(13Z)) (PW008642)

Organism: Saccharomyces cerevisiae S288C
Source: YMDB

## Reactions of these enzymes among the pathway's metabolites
1. PA(14:0/14:1(9Z)) + Hydrogen Ion + Cytidine triphosphate => Pyrophosphate + CDP-DG(14:0/14:1(9Z)); enzyme: Phosphatidate cytidylyltransferase (CDS1), Phosphatidate cytidylyltransferase, mitochondrial (TAM41)
2. CDP-DG(14:0/14:1(9Z)) + Glycerol 3-phosphate => PGP(16:0/16:0) + Hydrogen Ion + Cytidine monophosphate; enzyme: CDP-diacylglycerol--glycerol-3-phosphate 3-phosphatidyltransferase (PGS1)
3. PGP(16:0/16:0) + water => phosphate + PG(16:0/16:0); enzyme: Phosphatidylglycerophosphatase GEP4, mitochondrial (GEP4)
4. PG(16:0/16:0) + CDP-DG(20:0/20:1(13Z)) => Cytidine monophosphate + Hydrogen Ion + CL(14:0/14:1(9Z)/20:0/20:1(13Z)); enzyme: Cardiolipin synthase (CRD1)
5. CL(14:0/14:1(9Z)/20:0/20:1(13Z)) => 1-MLCL(0:0/16:0/16:0/16:0); enzyme: Cld1p (N1P9W4)
6. 2-MLCL(16:0/16:0/16:0/0:0) => CL(14:0/14:1(9Z)/20:0/20:1(13Z)); enzyme: Taz1p (N1NWI7)

## Proteins
Probable 1-acyl-sn-glycerol-3-phosphate acyltransferase (SLC1, YDL052C, P33333); Glycerol-3-phosphate O-acyltransferase 1 (GPT1, YBL011W, P32784); Glycerol-3-phosphate O-acyltransferase 2 (GPT2, YKR067W, P36148); Lysophospholipid acyltransferase (ALE1, YOR175C, Q08548); CDP-diacylglycerol--glycerol-3-phosphate 3-phosphatidyltransferase (PGS1, YCL004W, P25578); Phosphatidate cytidylyltransferase (CDS1, YBR029C, P38221); Cardiolipin synthase (CRD1, YDL142C, Q07560); Lipase 5 (TGL5, YOR081C, Q12043); Lipase 4 (TGL4, YKR089C, P36165); Phosphatidylglycerophosphatase GEP4, mitochondrial (GEP4, YHR100C, P38812); Taz1p (N1NWI7); Cld1p (N1P9W4); Mitochondrial distribution and morphology protein 35 (MDM35, YKL053C-A, O60200); Mitochondrial distribution and morphology protein 10 (MDM10, YAL010C, P18409); Maintenance of mitochondrial morphology protein 1 (MMM1, YLL006W, P41800); Mitochondrial distribution and morphology protein 34 (MDM34, YGL219C, P53083); Phosphatidate cytidylyltransferase, mitochondrial (TAM41, YGR046W, P53230); Protein UPS1, mitochondrial (UPS1, YLR193C, Q05776); Lysophosphatidic acid:oleoyl-CoA acyltransferase 1 (LOA1, YPR139C, Q06508); Mitochondrial distribution and morphology protein 12 (MDM12, YOL009C, Q92328)

## Metabolites
Coenzyme A; Glycerol 3-phosphate; Pyrophosphate; LPA(16:0/0:0); Cytidine triphosphate; Palmityl-CoA; Dihydroxyacetone phosphate; Cytidine monophosphate; NADPH; NADP; hexadec-2-enoyl-CoA; palmitoyl-CoA; hydron; water; phosphate; PA(16:0/16:1(9Z)); CL(14:0/14:1(9Z)/20:0/20:1(13Z)); 1-MLCL(0:0/16:0/16:0/16:0); 2-MLCL(16:0/16:0/16:0/0:0); CDP-DG(14:0/14:1(9Z)); CDP-DG(20:0/20:1(13Z)); PA(14:0/14:1(9Z)); PGP(16:0/16:0); PG(16:0/16:0); Glycerone phosphate